Pathway: Acarbose and validamycin biosynthesis - Burkholderia cenocepacia DWS 37E-2
KEGG pathway bcew00525
Organism: Burkholderia cenocepacia DWS 37E-2 (Prokaryotes > Bacteria > Betaproteobacteria > Burkholderia)
Genes are placed on KEGG's reference pathway by orthology. The organism may not use every step.
Only part of this genome's gene assignments is listed here.
Class: Metabolism > Biosynthesis of other secondary metabolites

Reactions
D-Glucose 1-phosphate => dTDP-glucose. dTTP + D-Glucose 1-phosphate <=> Diphosphate + dTDP-glucose (R02328, EC 2.7.7.24). Catalysed by glucose-1-phosphate thymidylyltransferase: rfbA (DM40_1538).
dTDP-glucose => dTDP-4-oxo-6-deoxy-D-glucose. dTDP-glucose <=> dTDP-4-oxo-6-deoxy-D-glucose + H2O (R06513, EC 4.2.1.46). Catalysed by dTDP-glucose 4,6-dehydratase: rfbB (DM40_1537).
